filtered-Reactions.tbl (DriesClose/Validation-PaRMMoSaHN): L-glutamate degradation II
Organism: an organism or community that the file does not name
8 reactions and 5 genes.

1. L-Aspartate:2-oxoglutarate aminotransferase, EC 2.6.1.1
   2-Oxoglutarate + L-Aspartate ⇌ L-Glutamate + Oxaloacetate  (cytosol)
   Genes: BCPNCO_02110 or BCPNCO_09390

2. L-Phenylalanine:2-oxoglutarate aminotransferase, EC 2.6.1.1, 2.6.1.57, 2.6.1.27
   2-Oxoglutarate + L-Phenylalanine ⇌ L-Glutamate + Phenylpyruvate  (cytosol)
   Genes: BCPNCO_02110 or BCPNCO_08855 or BCPNCO_09390

3. L-Tyrosine:2-oxoglutarate aminotransferase, EC 2.6.1.1
   2-Oxoglutarate + L-Tyrosine ⇌ L-Glutamate + p-hydroxyphenylpyruvate  (cytosol)
   Genes: BCPNCO_02110 or BCPNCO_08855 or BCPNCO_09390

4. L-Cysteine:2-oxoglutarate aminotransferase, EC 2.6.1.1
   2-Oxoglutarate + L-Cysteine ⇌ L-Glutamate + Mercaptopyruvate  (cytosol)
   Genes: BCPNCO_02110 or BCPNCO_09390

5. L-Cysteate:2-oxoglutarate aminotransferase, EC 2.6.1.1
   2-Oxoglutarate + L-Cysteate ⇌ L-Glutamate + 3-Sulfopyruvate  (cytosol)
   Genes: BCPNCO_02110 or BCPNCO_09390

6. 3-Sulfino-L-alanine:2-oxoglutarate aminotransferase, EC 2.6.1.1
   2-Oxoglutarate + 3-Sulfinoalanine ⇌ L-Glutamate + 3-Sulfinopyruvate  (cytosol)
   Genes: BCPNCO_02110 or BCPNCO_09390

7. L-erythro-4-Hydroxyglutamate:2-oxoglutarate aminotransferase, EC 2.6.1.1
   2-Oxoglutarate + (2S,4R)-2-amino-4-hydroxypentanedioate ⇌ L-Glutamate + (2R)-2-hydroxy-4-oxopentanedioate  (cytosol)
   Genes: BCPNCO_02110 or BCPNCO_09390

8. L-Aspartate ammonia-lyase, EC 4.3.1.1
   L-Aspartate → NH3 + Fumarate  (cytosol)
   Genes: BCPNCO_01520 or BCPNCO_08550

Genes: BCPNCO_02110, BCPNCO_09390, BCPNCO_01520, BCPNCO_08550, BCPNCO_08855